AGORA2 Staphylococcus aureus M0998: genome-scale metabolic model of Staphylococcus aureus M0998 (version 2.01)
AGORA2 reconstructs the metabolism of human-associated microbes: drafts from KBase/ModelSEED refined with the DEMETER pipeline (Heinken et al. 2023, PMID 36658342).

The model has 1407 reactions, 1171 metabolites and 827 genes. Metabolites by compartment: cytosol 1005, extracellular space 166.

Subsystems (reactions, genes):
- Transport, extracellular: 190, 146
- Exchange/demand reaction: 183, 112
- Glycerophospholipid metabolism: 160, 22
- Fatty acid synthesis: 124, 11
- Cell wall biosynthesis: 74, 32
- Nucleotide interconversion: 67, 30
- Valine, leucine, and isoleucine metabolism: 33, 26
- Glycolysis/gluconeogenesis: 33, 33
- Ubiquinone and other terpenoid-quinone biosynthesis: 24, 12
- Arginine and proline metabolism: 24, 25
- Folate metabolism: 24, 18
- Pyrimidine synthesis: 23, 14
- Pyruvate metabolism: 22, 27
- Glycine, serine, alanine, and threonine metabolism: 22, 23
- Citric acid cycle: 21, 21
- Pentose phosphate pathway: 20, 19
- Methionine and cysteine metabolism: 19, 20
- Peptide metabolism: 18, 3
- Histidine metabolism: 17, 16
- Vitamin B2 metabolism: 14, 13
- Aminosugar metabolism: 13, 16
- Reactions with no subsystem: 13, 19
- Thiamine metabolism: 12, 9
- Vitamin B12 metabolism: 11, 3
- CoA synthesis: 11, 10
- Purine synthesis: 11, 12
- Phenylalanine metabolism: 11, 11
- Purine catabolism: 10, 9
- Heme synthesis: 10, 10
- Pyrimidine catabolism: 10, 4
- NAD metabolism: 10, 8
- Galactose metabolism: 9, 6
- Tryptophan metabolism: 9, 14
- Fatty acid oxidation: 9, 8
- Lysine metabolism: 8, 8
- Alanine and aspartate metabolism: 8, 8
- Terpenoid backbone biosynthesis: 8, 5
- Drug metabolism: 7, 4
- Glutamate metabolism: 7, 10
- Glyoxylate and dicarboxylate metabolism: 7, 9
- Glutathione metabolism: 6, 4
- Urea cycle: 6, 7
- Cholesterol metabolism: 6, 5
- Fructose and mannose metabolism: 6, 6
- Propanoate metabolism: 5, 7
- Butanoate metabolism: 5, 6
- Squalene and cholesterol synthesis: 5, 5
- Starch and sucrose metabolism: 5, 3
- Unassigned: 5, 4
- Beta-alanine metabolism: 4, 3
- Nucleotide salvage pathway: 4, 4
- Biotin metabolism: 4, 5
- Pentose and glucuronate interconversions: 3, 3
- Tetrahydrobiopterin metabolism: 3, 2
- Naphthalene degradation: 3, 1
- Inositol phosphate metabolism: 3, 1
- Tyrosine metabolism: 3, 4
- ROS detoxification: 3, 8
- Polycyclic aromatic hydrocarbon degradation: 2, 1
- Vitamin B6 metabolism: 2, 3
- Aminobenzoate degradation: 2, 2
- Methane metabolism: 2, 2
- Oxidative phosphorylation: 2, 5
- tRNA Charging: 2, 2
- Nitrogen metabolism: 2, 1
- Sulfur metabolism: 2, 4
- Benzoate degradation: 1, 1
- Miscellaneous: 1, 0
- Selenoamino acid metabolism: 1, 1
- Biosynthesis of siderophore group nonribosomal peptides: 1, 1
- Lipoate metabolism: 1, 2
- Others: 1, 1